Phospholipid Biosynthesis CL(10:0/16:1(9Z)/16:1(9Z)/24:1(11Z)) (PW757071)

Organism: Escherichia coli
Category: Metabolic

Description
Phospholipids are membrane components in E. coli. The major phospholipids of E. coli are phosphatidylethanolamine, phosphatidylglycerol and cardiolipin. All phospholipids contain sn-glycerol-3-phosphate esterified with fatty acids at the sn-1 and sn-2 positions. The reaction starts from a glycerone phosphate (dihydroxyacetone phosphate) produced in glycolysis. The glycerone phosphate is transformed to a sn-glycerol 3-phosphate (glycerol 3 phosphate) by NADPH driven glycerol-3-phosphate dehydrogenase. Sn-glycerol 3-phosphate is transformed to a 1-acyl-sn-glycerol 3-phosphate(1-oleyl-2-lyso-phosphatidate , 1-palmitoylglycerol 3-phosphate , 1-stearoyl-sn-glycerol 3-phosphate). This can be achieve by a sn-glycerol-3-phosphate 1-0-acyltransferase that interacts either with a long-chain acyl-CoA or with an acyl-[acp]. The 1-acyl-sn-glycerol 3-phosphate is transformed into a 1,2-diacyl-sn-glycerol 3-phosphate through a 1-acylglycerol-3-phosphate O-acyltransferase. This compound is then converted into a CPD-diacylglycerol through a CTP (phosphatidate cytididyltransferase. CPD-diacylglycerol can be transformed either to a L-1-phosphatidylserine or a L-1-phosphatidylglycerol-phosphate through a phosphatidylserine synthase or a phosphatidylglycerophosphate synthase respectively. The L-1-phosphatidylserine transforms into L-1-phosphatidylethanolamine through a phosphatidylserine decarboxylase, o the other hand L-1-phosphatidylglycerol-phosphate gets transformed into a L-1-phosphatidyl-glycerol through a phosphatidylglycerophosphatase. These 2 products combines produce a cardiolipin and a ethanolamine. The L-1 phosphatidyl-glycerol can also interact with cardiolipin synthase resulting in a glycerol and a cardiolipin.

References
PMID 26443744